GCA_040096145.1 (dienerlab/2026_strain_course): peptidoglycan recycling II
Organism: an organism or community that the file does not name
14 reactions and 10 genes.

reaction | equation | compartment | EC | gene rule | PMID
chitobiose N-acetylglucosaminohydrolase | H2O + Chitobiose → 2 N-Acetyl-D-glucosamine | cytosol | 3.2.1.52 | JBBMFH010000002_1_173 | -
beta-D-Galactosyl-1,4-beta-D-glucosylceramide N-acetylhexosaminohydrolase | H2O + GA2 → LacCer + N-Acetyl-D-chondrosamine | cytosol | 3.2.1.52 | JBBMFH010000002_1_173 | -
N-Acetylmuramoyl-Ala amidohydrolase | H2O + N-Acetylmuramoyl-Ala ⇌ L-Alanine + N-Acetyl-D-muramoate | cytosol | 3.5.1.28 | JBBMFH010000003_1_34 or JBBMFH010000009_1_47 or JBBMFH010000010_1_103 or JBBMFH010000011_1_103 or JBBMFH010000025_1_37 | -
Trihexosylceramide N-acetylhexosaminohydrolase | H2O + Globoside → N-Acetyl-D-chondrosamine + Trihexosylceramide | cytosol | 3.2.1.52 | JBBMFH010000002_1_173 | -
N-Acetyl-D-galactosaminyl-(N-acetylneuraminyl)-D-galactosyl-D- glucosylceramide N-acetylhexosaminohydrolase | H2O + GM2 → N-Acetyl-D-chondrosamine + GM3 | cytosol | 3.2.1.52 | JBBMFH010000002_1_173 | -
murein L,D-carboxypeptidase (murein5px4p) (periplasm) | H2O + two disacharide linked murein units, pentapeptide crosslinked tetrapeptide (A2pm->D-ala) (middle of chain) ⇌ Ala-Ala + two disacharide linked murein units, tripeptide crosslinked tetrapeptide (A2pm->D-ala) (middle of chain) | cytosol | 3.4.17.13 | JBBMFH010000001_1_260 or JBBMFH010000002_1_27 or JBBMFH010000004_1_97 or JBBMFH010000013_1_4 | -
murein L,D-carboxypeptidase (murein5p5p) (periplasm) | H2O + two linked disacharide pentapeptide murein units (uncrosslinked, middle of chain) ⇌ Ala-Ala + two linked disacharide pentapeptide and tripeptide murein units (uncrosslinked, middle of chain) | cytosol | 3.4.17.13 | JBBMFH010000001_1_260 or JBBMFH010000002_1_27 or JBBMFH010000004_1_97 or JBBMFH010000013_1_4 | -
murein L,D-carboxypeptidase (murein4p4p) (periplasm) | H2O + two linked disacharide tetrapeptide murein units (uncrosslinked, middle of chain) ⇌ D-Alanine + two linked disacharide tetrapeptide and tripeptide murein units (uncrosslinked, middle of chain) | cytosol | 3.4.17.13 | JBBMFH010000001_1_260 or JBBMFH010000002_1_27 or JBBMFH010000004_1_97 or JBBMFH010000013_1_4 | -
murein L,D-carboxypeptidase (murein4p3p) (periplasm) | H2O + two linked disacharide tetrapeptide and tripeptide murein units (uncrosslinked, middle of chain) ⇌ D-Alanine + two linked disacharide tripeptide murein units (uncrosslinked, middle of chain) | cytosol | 3.4.17.13 | JBBMFH010000001_1_260 or JBBMFH010000002_1_27 or JBBMFH010000004_1_97 or JBBMFH010000013_1_4 | -
murein L,D-carboxypeptidase (murein5px3p) (periplasm) | H2O + two disacharide linked murein units, pentapeptide corsslinked tripeptide (A2pm->A2pm) (middle of chain) → Ala-Ala + two disacharide linked murein units, tripeptide crosslinked tripeptide (A2pm->A2pm) (middle of chain) | cytosol | 3.4.17.13 | JBBMFH010000001_1_260 or JBBMFH010000002_1_27 or JBBMFH010000004_1_97 or JBBMFH010000013_1_4 | -
chitobiose N-acetylglucosaminohydrolase | H2O + Chitobiose → 2 N-Acetyl-beta-D-glucosamine | cytosol | 3.2.1.52 | JBBMFH010000002_1_173 | -
beta-D-Galactosyl-1,4-beta-D-glucosylceramide N-acetylhexosaminohydrolase | H2O + GA2 → LacCer + N-Acetyl-beta-D-galactosamine | cytosol | 3.2.1.52 | JBBMFH010000002_1_173 | -
Trihexosylceramide N-acetylhexosaminohydrolase | H2O + Globoside → Trihexosylceramide + N-Acetyl-beta-D-galactosamine | cytosol | 3.2.1.52 | JBBMFH010000002_1_173 | -
N-Acetyl-D-galactosaminyl-(N-acetylneuraminyl)-D-galactosyl-D- glucosylceramide N-acetylhexosaminohydrolase | H2O + GM2 → GM3 + N-Acetyl-beta-D-galactosamine | cytosol | 3.2.1.52 | JBBMFH010000002_1_173 | -